Cysteine and methionine metabolism in Methanococcus maripaludis S2
Subsystem of 2014_05_05_model (marichards/methanococcus), a genome-scale metabolic model of Methanococcus maripaludis S2. It holds 16 reactions and 13 genes.
The model file names no subsystems; reactions are grouped by the subsystem or pathway that their identifiers have in BiGG, VMH, KEGG or MetaCyc, so a group may be only a fragment of its pathway.

reaction | equation | compartment | EC | gene rule | PMID
O-Acetyl-L-homoserine acetate-lyase (adding methanethiol) | O-Acetyl-L-homoserine + H2S → H + Homocysteine + Acetate | cytosol | 2.5.1.49, 4.2.99.10 | fig|267377.1.peg.12 | -
5-Methyltetrahydropteroyltri-L-glutamate:L-homocysteine | Homocysteine + 5-Methyltetrahydropteroyltri-L-glutamate ⇌ L-Methionine + Tetrahydropteroyltri-L-glutamate | cytosol | 2.1.1.14 | fig|267377.1.peg.401 | -
ATP:L-methione S-adenosyltransferase | L-Methionine + H2O + ATP → Phosphate + PPi + S-Adenosyl-L-methionine | cytosol | 2.5.1.6 | fig|267377.1.peg.1640 | -
S-Adenosyl-L-methionine carboxy-lyase | H + S-Adenosyl-L-methionine → CO2 + S-Adenosylmethioninamine | cytosol | 4.1.1.50 | fig|267377.1.peg.1583 | -
S-Adenosylmethioninamine:putrescine 3-aminopropyltransferase | Putrescine + S-Adenosylmethioninamine → H + 5-Methylthioadenosine + Spermidine | cytosol | 2.5.1.16 | fig|267377.1.peg.1584 | -
5'-Methylthioadenosine:orthophosphate | H + Phosphate + 5-Methylthioadenosine ⇌ Adenine + methylthioribose-1-phosphate | cytosol | 2.4.2.28 | fig|267377.1.peg.185 | -
5-Methylthio-5-deoxy-D-ribose-1-phosphate ketol-isomerase | methylthioribose-1-phosphate ⇌ methylthioribulose-1-phosphate | cytosol | 5.3.1.23 | fig|267377.1.peg.1618 | -
S-Methyl-5-thio-D-ribulose-1-phosphate hydro-lyase | methylthioribulose-1-phosphate → H2O + 2_3-diketo5-methylthio-1-phosphopentane | cytosol | 4.2.1.109 | fig|267377.1.peg.1187 | -
S-Adenosylmethioninamine:putrescine 3-aminopropyltransferase | H + 5-Methylthioadenosine + Spermine → Spermidine + S-Adenosylmethioninamine | cytosol | 2.5.1.16, 2.5.1.22 | unknown gene | -
L-methionine:oxidized-thioredoxin S-oxidoreductase | Oxidized thioredoxin + L-Methionine + H2O ⇌ Reduced thioredoxin + L-Methionine_S-oxide | cytosol | 1.8.4.13, 1.8.4.14 | fig|267377.1.peg.848 | -
O-Acetyl-L-homoserine acetate-lyase (adding methanethiol) | O-Acetyl-L-homoserine + H2S2O3 + Reduced thioredoxin → Oxidized thioredoxin + Homocysteine + Sulfite + Acetate | cytosol | - | fig|267377.1.peg.12 | -
S-Adenosyl-L-homocysteine hydrolase | H2O + S-Adenosyl-homocysteine ⇌ Homocysteine + Adenosine | cytosol | 3.3.1.1 | fig|267377.1.peg.920 | -
5-Methyltetrahydrofolate:L-homocysteine S-methyltransferase | Homocysteine + 5-Methyltetrahydrofolate → L-Methionine + Tetrahydrofolate | cytosol | 2.1.1.13 | fig|267377.1.peg.1151 and fig|267377.1.peg.829 | -
Succinyl-CoA:L-homoserine O-succinyltransferase | L-Homoserine + Succinyl-CoA → CoA + O-Succinyl-L-homoserine | cytosol | 2.3.1.46 | unknown gene | -
O-Succinyl-L-homoserine succinate-lyase (adding cysteine) | H2S + O-Succinyl-L-homoserine → H + Homocysteine + Succinate | cytosol | 2.5.1.-, 2.5.1.48 | fig|267377.1.peg.12 | -
2-keto-4-methylthiobutyrate transamination | L-Glutamate + 4-methylthio_2-oxobutyrate → L-Methionine + 2-Oxoglutarate | cytosol | 2.6.1.5, 2.6.1.57 | fig|267377.1.peg.1527 | -